One subsystem of 2702.506 (emmamglass/bacterialvaginosis_interactions), a genome-scale metabolic model of Gardnerella vaginalis: 60 reactions and 52 genes.
The model file names no subsystems; reactions are grouped by the subsystem or pathway that their identifiers have in BiGG, VMH, KEGG or MetaCyc, so a group may be only a fragment of its pathway.
Identifiers like mmal:CKJ54_13250 are KEGG genes, often of other species, which seem to stand in for this genome's matching genes.

reaction | equation | compartment | EC | gene rule | PMID
APS:ATP adenylyltransferase | ATP + APS → Sulfate + AppppA + H+ | cytosol | 2.7.7.53 | mmal:CKJ54_13250 | -
P1,P4-Bis(5'-Adenosyl)-Tetraphosphate Adenylohydrolase | H2O + AppppA ⇌ ATP + AMP + H+ | cytosol | 3.6.1.17, 3.6.1.61 | pas:Pars_2202 | -
ADP:ATP adenylyltransferase | ADP + ATP → Phosphate + H+ + AppppA | cytosol | 2.7.7.53 | mmal:CKJ54_13250 | -
Sulfate Adenylyltransferase | PPi + APS → ATP + Sulfate | cytosol | 2.7.7.4 | pmob:HG718_01310 or rpe:RPE_1761 or abq:ABAZ39_06030 or azt:TSH58p_03810 or gak:X907_0578 | -
Adenylylsulfate Kinase | ATP + APS ⇌ 3-phosphoadenylylsulfate + ADP + H+ | cytosol | 2.7.1.25 | pmob:HG718_01310 or rpe:RPE_1761 or abq:ABAZ39_06030 or azt:TSH58p_03810 or gak:X907_0578 | -
5'-Nucleotidase | H2O + AMP → Adenosine + Phosphate | cytosol | 3.1.3.5 | bih:BIP78_1623 | -
N-Ribosyladenine Ribohydrolase | H2O + Adenosine ⇌ Adenine + beta-D-Ribofuranose | cytosol | 3.2.2.1, 3.2.2.7 | gvg:HMPREF0421_21146 or tta:Theth_1215 or gvh:HMPREF9231_1032 | -
ADENPRIBOSYLTRAN-RXN | PRPP + Adenine → PPi + AMP + H+ | cytosol | 2.4.2.7, 2.4.2.8 | gvg:HMPREF0421_20441 or syf:Synpcc7942_2454 or gvg:HMPREF0421_20854 | -
Amp Phosphoribohydrolase | H2O + AMP ⇌ alpha-D-Ribose 5-phosphate + Adenine | cytosol | 3.2.2.4 | prag:EKN56_03970 | -
Inosinase | H2O + Inosine ⇌ HYXN + beta-D-Ribofuranose | cytosol | 3.2.2.1, 3.2.2.2 | gvg:HMPREF0421_21146 or tta:Theth_1215 or gvh:HMPREF9231_1032 | -
Hypoxanthine Phosphoribosyltransferase | HYXN + PRPP → PPi + H+ + IMP | cytosol | 2.4.2.8 | gvg:HMPREF0421_20441 | -
5'-AMP nucleotidase | IMP + H2O ⇌ Inosine + Phosphate | cytosol | 3.1.3.5, 3.1.3.99 | bih:BIP78_1623 | -
ADENYLOSUCCINATE-SYNTHASE-RXN | GTP + L-Aspartate + IMP → Phosphate + GDP + 2 H+ + Adenylosuccinate | cytosol | 6.3.4.4 | gvg:HMPREF0421_20055 | -
6-N-(1,2-dicarboxyethyl)AMP AMP-lyase | Adenylosuccinate ⇌ AMP + Fumarate | cytosol | 4.3.2.2 | gvh:HMPREF9231_0908 | -
6-N-(1,2-Dicarboxyethyl)Amp Amp-Lyase | SAICAR ⇌ AICAR + Fumarate | cytosol | 4.3.2.2 | gvh:HMPREF9231_0908 | -
10-Formyltetrahydrofolate:5'-phosphoribosyl-5-amino-4- | 10-Formyltetrahydrofolate + AICAR ⇌ FAICAR + Tetrahydrofolate | cytosol | 2.1.2.3 | gvh:HMPREF9231_0718 | -
Phosphoribosylglycinamide Formyltransferase | 10-Formyltetrahydrofolate + GAR ⇌ H+ + Tetrahydrofolate + N-Formyl-GAR | cytosol | 2.1.2.2 | gvh:HMPREF9231_0696 | -
Phosphoribosylformylglycinamidine Synthase | N-Formyl-GAR + H2O + ATP + L-Glutamine → 5'-Phosphoribosylformylglycinamidine + ADP + Phosphate + L-Glutamate + H+ | cytosol | 6.3.5.3 | gvh:HMPREF9231_0694 | -
Phosphoribosylformylglycinamidine Cyclo-Ligase | ATP + 5'-Phosphoribosylformylglycinamidine ⇌ AIR + ADP + Phosphate + H+ | cytosol | 6.3.3.1 | clt:CM240_2724 or erm:EYR00_11420 or gvh:HMPREF9231_0692 | -
5-Amino-1-(5-Phospho-D-Ribosyl)Imidazole:Carbon-Dioxide Ligase (Adp-Forming) | ATP + H2CO3 + AIR → 5-phosphoribosyl-5-carboxyaminoimidazole + ADP + Phosphate + 2 H+ | cytosol | 6.3.4.18 | gvg:HMPREF0421_20882 | -
IMP 1,2-hydrolase (decyclizing) | FAICAR → H2O + IMP | cytosol | 2.1.2.3, 3.5.4.10 | gvh:HMPREF9231_0718 | -
IMP dehydrogenase | H2O + NAD + IMP ⇌ NADH + H+ + XMP | cytosol | 1.1.1.205 | gvg:HMPREF0421_20943 or gvh:HMPREF9231_0768 | -
Gmp Synthetase | XMP + ATP + NH3 → PPi + AMP + GMP + 3 H+ | cytosol | 6.3.4.1, 6.3.5.2 | gvh:HMPREF9231_0973 | -
5'-AMP nucleotidase | H2O + GMP ⇌ Guanosine + Phosphate | cytosol | 3.1.3.5 | bih:BIP78_1623 | -
Guanosine ribohydrolase | H2O + Guanosine ⇌ Guanine + beta-D-Ribofuranose | cytosol | 3.2.2.1 | gvg:HMPREF0421_21146 or tta:Theth_1215 or gvh:HMPREF9231_1032 | -
Diphosphate 5-Phospho-Alpha-D-Ribosyltransferase | Guanine + PRPP → PPi + H+ + GMP | cytosol | 2.4.2.22, 2.4.2.7, 2.4.2.8 | gvg:HMPREF0421_20441 or syf:Synpcc7942_2454 or gvh:HMPREF9231_0433 or gvg:HMPREF0421_20854 | -
Guanylate Kinase | ATP + H+ + GMP ⇌ ADP + GDP | cytosol | 2.7.4.8 | gvg:HMPREF0421_20760 | -
GMP synthase | H2O + ATP + L-Glutamine + XMP → PPi + AMP + L-Glutamate + 3 H+ + GMP | cytosol | 6.3.5.2 | gvh:HMPREF9231_0973 | -
Xanthosine 5'-Phosphate Phosphohydrolase | H2O + XMP → Xanthosine + Phosphate | cytosol | 3.1.3.5 | bih:BIP78_1623 | -
RXN0-363 | H2O + Xanthosine ⇌ D-Ribose + XAN | cytosol | 3.2.2.1, 3.2.2.8 | gvg:HMPREF0421_21146 or tta:Theth_1215 or gvh:HMPREF9231_1032 | -
Xmp:Pyrophosphate Phosphoribosyltransferase | XAN + PRPP → PPi + H+ + XMP | cytosol | 2.4.2.22, 2.4.2.8 | gvg:HMPREF0421_20441 or gvh:HMPREF9231_0433 | -
2'-Deoxyadenosine 5'-monophosphate phosphohydrolase | dAMP + H2O → Deoxyadenosine + Phosphate | cytosol | 3.1.3.5 | bih:BIP78_1623 | -
3.6.4.9-RXN | H2O + ATP → ADP + Phosphate + H+ | cytosol | 3.6.1.15, 3.6.1.3, 3.6.1.5 | cmq:B840_02390 or cben:EG339_12470 or cki:Calkr_2296 | -
Phosphoribosylaminoimidazole-Succinocarboxamide Synthetase | L-Aspartate + 5'-Phosphoribosyl-4-carboxy-5-aminoimidazole + ATP → ADP + Phosphate + 2 H+ + SAICAR | cytosol | 6.3.2.6 | gvh:HMPREF9231_0695 | -
5-carboxyamino-1-(5-phospho-D-ribosyl)imidazole carboxymutase | 5'-Phosphoribosyl-4-carboxy-5-aminoimidazole → 5-phosphoribosyl-5-carboxyaminoimidazole + H+ | cytosol | 5.4.99.18 | gvg:HMPREF0421_20883 | -
2'-Deoxyinosine-5'-triphosphate pyrophosphohydrolase | dITP + H2O → dIMP + PPi + 2 H+ | cytosol | 3.6.1.-, 3.6.1.19 | gvh:HMPREF9231_1158 or hadh:FRZ61_49710 or cst:CLOST_0588 | -
GTP diphosphohydrolase (diphosphate-forming) | H2O + GTP → PPi + 2 H+ + GMP | cytosol | 3.6.1.19, 3.6.1.8 | gvh:HMPREF9231_1158 or hadh:FRZ61_49710 or cst:CLOST_0588 | -
Inosine 5'-triphosphate pyrophosphohydrolase | ITP + H2O → PPi + 2 H+ + IMP | cytosol | 3.6.1.-, 3.6.1.19, 3.6.1.8 | gvh:HMPREF9231_1158 or hadh:FRZ61_49710 or cst:CLOST_0588 | -
2'-Deoxyguanosine 5'-diphosphate:oxidized-thioredoxin | GDP + trdrd ⇌ dGDP + H2O + trdox | cytosol | 1.17.4.1 | gvh:HMPREF9231_0189 or gvg:HMPREF0421_21333 or mev:Metev_0772 | -
Dgmp Phosphotransferase | ATP + H+ + dGMP ⇌ ADP + dGDP | cytosol | 2.7.4.12, 2.7.4.8 | gvg:HMPREF0421_20760 | -
dATP:pyruvate O2-phosphotransferase | Phosphoenolpyruvate + H+ + dGDP ⇌ Pyruvate + dGTP | cytosol | 2.7.1.40 | gvg:HMPREF0421_20976 | -
GTP:pyruvate 2-O-phosphotransferase | GDP + Phosphoenolpyruvate + H+ ⇌ Pyruvate + GTP | cytosol | 2.7.1.40 | gvg:HMPREF0421_20976 | -
dATP:pyruvate 2-O-phosphotransferase | Phosphoenolpyruvate + H+ + dADP ⇌ dATP + Pyruvate | cytosol | 2.7.1.40 | gvg:HMPREF0421_20976 | -
dGTP triphosphohydrolase | dGTP + H2O ⇌ Triphosphate + Deoxyguanosine + H+ | cytosol | 3.1.5.1 | gvg:HMPREF0421_20910 | -
2'-Deoxyguanosine 5'-triphosphate diphosphohydrolase | H2O + dGTP → PPi + 2 H+ + dGMP | cytosol | 3.6.1.-, 3.6.1.19 | gvh:HMPREF9231_1158 or hadh:FRZ61_49710 or cst:CLOST_0588 | -
2'-Deoxyguanosine 5'-monophosphate phosphohydrolase | dGMP + H2O → Deoxyguanosine + Phosphate | cytosol | 3.1.3.5 | bih:BIP78_1623 | -
2'-Deoxyadenosine 5'-diphosphate:oxidized-thioredoxin | ADP + trdrd ⇌ dADP + H2O + trdox | cytosol | 1.17.4.1 | gvh:HMPREF9231_0189 or gvg:HMPREF0421_21333 or mev:Metev_0772 | -
Atp:Damp Phosphotransferase | ATP + H+ + dAMP ⇌ ADP + dADP | cytosol | 2.7.4.11, 2.7.4.3 | gvg:HMPREF0421_21262 | -
Gtp Diphosphokinase | ATP + GTP ⇌ Guanosine 5'-triphosphate,3'-diphosphate + AMP + 2 H+ | cytosol | 2.7.6.5 | gvh:HMPREF9231_0928 or gvg:HMPREF0421_21112 | -
Guanosine-5'-Triphosphate,3'-Diphosphate Pyrophosphatase | H2O + Guanosine 5'-triphosphate,3'-diphosphate → Phosphate + H+ + Guanosine 3',5'-bis(diphosphate) | cytosol | 3.6.1.11, 3.6.1.40 | gvh:HMPREF9231_0843 | -
Guanosine-3',5'-bis(diphosphate) 3'-pyrophosphohydrolase | Guanosine 3',5'-bis(diphosphate) + H2O → PPi + GDP | cytosol | 3.1.7.2 | gvh:HMPREF9231_0928 | -
Glutamine Ribosylpyrophosphate 5-Phosphate Amidotransferase | H2O + L-Glutamine + PRPP → 5-Phosphoribosylamine + PPi + L-Glutamate + H+ | cytosol | 2.4.2.14 | gvg:HMPREF0421_20875 | -
Phosphoribosylglycinamide Synthetase | ATP + Glycine + 5-Phosphoribosylamine → GAR + ADP + Phosphate + H+ | cytosol | 6.3.4.13 | gvg:HMPREF0421_20877 | -
1-(5'-Phosphoribosyl)-5-Amino-4-Imidazolecarboxamide:Pyrophosphate Phosphoribosyltransferase | 5-Amino-4-imidazolecarboxyamide + PRPP → AICAR + PPi + H+ | cytosol | 2.4.2.7 | syf:Synpcc7942_2454 or gvg:HMPREF0421_20854 | -
P1,P4-Bis(5'-nucleosyl)-tetraphosphate nucleotidohydrolase | XppppX + H2O → H+ + XMP + XTP | cytosol | 3.6.1.17 | pas:Pars_2202 | -
XTP pyrophosphohydrolase | XTP + H2O → PPi + 2 H+ + XMP | cytosol | 3.6.1.-, 3.6.1.19, 3.6.1.66 | gvh:HMPREF9231_1158 or hadh:FRZ61_49710 or cst:CLOST_0588 | -
Bis(5'-Nucleosyl)-Tetraphosphatase (Asymmetrical) | GppppG + H2O → GTP + H+ + GMP | cytosol | 3.6.1.17 | pas:Pars_2202 | -
Adenylate Cyclase, Nucleus | ATP → cAMP + PPi + H+ | cytosol | 4.6.1.1 | arp:NIES39_A07050 or teh:GKE56_07695 or ter:Tery_3412 or aba:Acid345_2395 | -
Guanylate Cyclase, Nucleus | GTP → cGMP + PPi + H+ | cytosol | 4.6.1.1, 4.6.1.2 | arp:NIES39_A07050 or teh:GKE56_07695 or ter:Tery_3412 or aba:Acid345_2395 | -
Adenylokinase | ATP + AMP + H+ ⇌ 2 ADP | cytosol | 2.7.4.3 | gvg:HMPREF0421_21262 | -

Genes: mmal:CKJ54_13250, gvh:HMPREF9231_0973, gvh:HMPREF9231_0908, pmob:HG718_01310, rpe:RPE_1761, abq:ABAZ39_06030, azt:TSH58p_03810, gak:X907_0578, bih:BIP78_1623, cmq:B840_02390, cben:EG339_12470, cki:Calkr_2296, gvh:HMPREF9231_0695, gvg:HMPREF0421_20883, gvh:HMPREF9231_0694, clt:CM240_2724, erm:EYR00_11420, gvh:HMPREF9231_0692, gvg:HMPREF0421_20910, gvg:HMPREF0421_20441, syf:Synpcc7942_2454, gvg:HMPREF0421_20854, gvh:HMPREF9231_0433, gvg:HMPREF0421_21146, tta:Theth_1215, gvh:HMPREF9231_1032, gvg:HMPREF0421_20882, gvh:HMPREF9231_1158, hadh:FRZ61_49710, cst:CLOST_0588, gvh:HMPREF9231_0189, gvg:HMPREF0421_21333, mev:Metev_0772, gvh:HMPREF9231_0928, gvg:HMPREF0421_21112, gvg:HMPREF0421_20760, gvg:HMPREF0421_20875, prag:EKN56_03970, pas:Pars_2202, arp:NIES39_A07050, teh:GKE56_07695, ter:Tery_3412, aba:Acid345_2395, gvh:HMPREF9231_0718, gvg:HMPREF0421_20976, gvg:HMPREF0421_20877, gvh:HMPREF9231_0843, gvg:HMPREF0421_21262, gvg:HMPREF0421_20055, gvg:HMPREF0421_20943, gvh:HMPREF9231_0768, gvh:HMPREF9231_0696

Subsystem: Purine metabolism